A KEGG organism pathway
Organism: Escherichia coli DH1 (Prokaryotes > Bacteria > Enterobacteria > Escherichia)
Genes are placed on KEGG's reference pathway by orthology. The organism may not use every step.

Reaction sequence 1:
1. Nitrate => Nitrite. Nitrite + Acceptor + H2O <=> Nitrate + Reduced acceptor (R00798, EC 1.7.99.-). Catalysed by nitrate reductase / nitrite oxidoreductase, alpha subunit: EcDH1_2179; nitrate reductase / nitrite oxidoreductase, beta subunit: EcDH1_2180, EcDH1_2420; nitrate reductase gamma subunit: EcDH1_2182, EcDH1_2418; nitrate reductase (cytochrome): EcDH1_1453; nitrate reductase (cytochrome), electron transfer subunit: EcDH1_1456. Alternatively: Nitrate + Hydroquinone <=> Nitrite + Quinone + H2O (R09497, EC 1.7.5.1). Catalysed by nitrate reductase / nitrite oxidoreductase, alpha subunit: EcDH1_2179; nitrate reductase / nitrite oxidoreductase, beta subunit: EcDH1_2180, EcDH1_2420; nitrate reductase gamma subunit: EcDH1_2182, EcDH1_2418. Alternatively: 2 Ferrocytochrome + Nitrate <=> 2 Ferricytochrome + Nitrite + H2O (R03071, EC 1.9.6.1). Catalysed by nitrate reductase (cytochrome): EcDH1_1453.
2. Nitrite => Ammonia. Ammonia + 3 NAD+ + 2 H2O <=> Nitrite + 3 NADH + 3 H+ (R00787, EC 1.7.1.15). Catalysed by nitrite reductase (NADH) large subunit: EcDH1_0347; nitrite reductase (NADH) small subunit: EcDH1_0346. Alternatively: Ammonia + 2 H2O + 6 Ferricytochrome c <=> Nitrite + 6 Ferrocytochrome c + 6 H+ (R05712, EC 1.7.2.2). Catalysed by nitrite reductase (cytochrome c-552): EcDH1_3922.

The pathway described above: Nitrogen cycle - Escherichia coli DH1
KEGG pathway edh01310
Class: Pathway map

This map is essentially the same as map00910 Nitrogen metabolism, but an emphasis here is how chemical compounds are transformed as a biogeochemical cycle and how different microorganisms are involved in specific transformation processes represented by KEGG module M numbers. They include: nitrogen fixation of converting atmospheric nitrogen to ammonia by diazotrophs, such as Rhizobium and Klebsiella, nitrification or oxidation of ammonia to nitrite and nitrate by denitrifying bacteria, such as Nitrosospira, denitrification or reduction of nitrate ultimately to molecular nitrogen by denitrifying bacteria, such as Pseudomonas, dissimilatory nitrate reduction from nitrate to ammonia by many bacteria including Enterobacteria, and annamox or anaerobic ammonium oxidation for conversion of nitrite and ammonium ion directly to molecular nitrogen by certain Planctomycetota. In the nitrogen cycle, eukaryotes are involved only in the energy-consuming assimilatory nitrate reduction. More details of organism groups responsible for each transformation step can be viewed from Taxonomy mapping.

Modules complete in this genome:
- Dissimilatory nitrate reduction, nitrate => ammonia (M00530)
